Cardiolipin Biosynthesis CL(i-13:0/i-15:0/18:2(9Z,11Z)/a-17:0) (SMP0057865, PW058790)

Organism: Homo sapiens
Category: Disease

Description:
Cardiolipin (CL) is an important component of the inner mitochondrial membrane where it constitutes about 20% of the total lipid composition. It is essential for the optimal function of numerous enzymes that are involved in mitochondrial energy metabolism. (Wikipedia) Cardiolipin biosynthesis occurs mainly in the mitochondria, but there also exists an alternative synthesis route for CDP-diacylglycerol that takes place in the endoplasmic reticulum. This second route may supplement this pathway. All membrane-localized enzymes are coloured dark green in the image. First, dihydroxyacetone phosphate (or glycerone phosphate) from glycolysis is used by the cytosolic enzyme glycerol-3-phosphate dehydrogenase [NAD(+)] to synthesize sn-glycerol 3-phosphate. Second, the mitochondrial outer membrane enzyme glycerol-3-phosphate acyltransferase esterifies an acyl-group to the sn-1 position of sn-glycerol 3-phosphate to form 1-acyl-sn-glycerol 3-phosphate (lysophosphatidic acid or LPA). Third, the enzyme 1-acyl-sn-glycerol-3-phosphate acyltransferase converts LPA into phosphatidic acid (PA or 1,2-diacyl-sn-glycerol 3-phosphate) by esterifying an acyl-group to the sn-2 position of the glycerol backbone. PA is then transferred to the inner mitochondrial membrane to continue cardiolipin synthesis. Fourth, magnesium-dependent phosphatidate cytidylyltransferase catalyzes the conversion of PA into CDP-diacylglycerol. Fifth, CDP-diacylglycerol--glycerol-3-phosphate 3-phosphatidyltransferase synthesizes phosphatidylglycerophosphate (PGP). Sixth, phosphatidylglycerophosphatase and protein-tyrosine phosphatase dephosphorylates PGP to form phosphatidylglycerol (PG). Last, cardiolipin synthase catalyzes the synthesis of cardiolipin by transferring a phosphatidyl group from a second CDP-diacylglycerol to PG. It requires a divalent metal cation cofactor. Newly synthesized cardiolipins undergo remodeling, a process carried out by the enzyme tafazzin. A mutated tafazzin gene disrupts this post-synthetic remodeling and causes Barth syndrome (BTHS), an X-linked human disease (PMID: 16973164). BTHS patients seem to lack acyl specificity and consequently, many potential cardiolipin species can exist (PMID: 16226238).

Steps:
1. NADH + Dihydroxyacetone phosphate + Hydrogen Ion => NAD + Glycerol 3-phosphate; catalysed by Glycerol-3-phosphate dehydrogenase [NAD(+)], cytoplasmic (GPD1)
2. Isotridecanoyl-CoA + Glycerol 3-phosphate => Coenzyme A + LPA(i-13:0/0:0); catalysed by Glycerol-3-phosphate acyltransferase 1, mitochondrial (GPAM)
3. LPA(i-13:0/0:0) + Isopentadecanoyl-CoA => Coenzyme A + PA(i-13:0/i-15:0); catalysed by 1-acyl-sn-glycerol-3-phosphate acyltransferase epsilon (AGPAT5)
4. PA(i-13:0/i-15:0) + Cytidine triphosphate => CDP-DG(i-13:0/i-15:0) + Pyrophosphate; catalysed by Phosphatidate cytidylyltransferase 2 (CDS2); EC 2.7.7.41
5. CDP-DG(i-13:0/i-15:0) + Glycerol 3-phosphate => Cytidine monophosphate + PGP(i-13:0/i-15:0); catalysed by CDP-diacylglycerol--glycerol-3-phosphate 3-phosphatidyltransferase, mitochondrial (PGS1); EC 2.7.8.5
6. Water + PGP(i-13:0/i-15:0) => PG(i-13:0/i-15:0) + Phosphate; catalysed by Phosphatidylglycerophosphatase and protein-tyrosine phosphatase 1 (PTPMT1)
7. PG(i-13:0/i-15:0) + CDP-DG(18:2(9Z,11Z)/a-17:0) => Cytidine monophosphate + CL(i-13:0/i-15:0/18:2(9Z,11Z)/a-17:0); catalysed by Cardiolipin synthase (CRLS1)

Linked pathways:
Glycolysis via Dihydroxyacetone phosphate

Proteins:
Phosphatidate cytidylyltransferase 2 (CDS2, O95674); Cardiolipin synthase (CRLS1, Q9UJA2); CDP-diacylglycerol--glycerol-3-phosphate 3-phosphatidyltransferase, mitochondrial (PGS1, Q32NB8); Glycerol-3-phosphate acyltransferase 1, mitochondrial (GPAM, Q9HCL2); Glycerol-3-phosphate dehydrogenase [NAD(+)], cytoplasmic (GPD1, P21695); Phosphatidylglycerophosphatase and protein-tyrosine phosphatase 1 (PTPMT1, Q8WUK0); 1-acyl-sn-glycerol-3-phosphate acyltransferase epsilon (AGPAT5, Q9NUQ2)

Metabolites:
CDP-DG(18:2(9Z,11Z)/a-17:0); CDP-DG(i-13:0/i-15:0); CL(i-13:0/i-15:0/18:2(9Z,11Z)/a-17:0); Coenzyme A; Cytidine monophosphate; Cytidine triphosphate; Dihydroxyacetone phosphate; Glycerol 3-phosphate; Hydrogen Ion; Isopentadecanoyl-CoA; Isotridecanoyl-CoA; LPA(i-13:0/0:0); NAD; NADH; PA(i-13:0/i-15:0); PG(i-13:0/i-15:0); PGP(i-13:0/i-15:0); Phosphate; Pyrophosphate; Water

References:
PMID 16678169, PMID 21173190, PMID 22409430, PMID 18238778, PMID 16460752, PMID 24549054, PMID 7772607, PMID 14702039, PMID 17974005